purine metabolism, purine and pyrimidine metabolism in an organism or community that the file does not name
Subsystem of new_model_v2 (LewisLabUCSD/celegans_reconciliation), a genome-scale metabolic model of an organism or community that the file does not name. It holds 7 reactions and 4 genes.

- ATP + AMP => 2 ADP + H+ in the cytosol. adenylate kinase (EC 2.7.4.3), encoded by (F38B2.4) or (C29E4.8). PMID 7906398. proteins: F38B2.4, C29E4.8
- ATP + AMP => H+ + 2 ADP in the mitochondrion. adenylate kinase (EC 2.7.4.3), encoded by (ZK673.2) or (F38B2.4) or (C29E4.8). PMID 7906398. proteins: ZK673.2, F38B2.4, C29E4.8
- ATP + AMP => H+ + 2 ADP in the nucleus. adenylate kinase (EC 2.7.4.3), encoded by C29E4.8. PMID 7906398. proteins: C29E4.8
- ATP + AMP => 2 ADP + H+ in the cytosol. Adenylate kinase (EC 2.7.4.3), encoded by (C29E4.8) or (F38B2.4). PMID 7906398. proteins: C29E4.8, F38B2.4
- ATP + AMP => H+ + 2 ADP in the mitochondrion. Adenylate kinase (EC 2.7.4.3), encoded by (ZK673.2) or (C29E4.8) or (F38B2.4). PMID 7906398. proteins: ZK673.2, C29E4.8, F38B2.4
- ATP + GMP <=> H+ + ADP + GDP in the mitochondrion. Guanylate kinase (EC 2.7.4.8), encoded by T03F1.8. proteins: MONOMER909-4619
- ATP + GMP <=> ADP + H+ + GDP in the cytosol. Guanylate kinase (EC 2.7.4.8), encoded by T03F1.8. proteins: MONOMER909-4619

Genes: F38B2.4, C29E4.8, ZK673.2, T03F1.8